Glycine and Serine Metabolism in an organism that the file does not name
Subsystem of model_carveme (Halo-GEM), a genome-scale metabolic model of an organism that the file does not name. It holds 12 reactions and 17 genes.
The model file names no subsystems; reactions are grouped by the subsystem or pathway that their identifiers have in BiGG, VMH, KEGG or MetaCyc, so a group may be only a fragment of its pathway.

- L-Alanine + Glyoxylate ⇌ Glycine + Pyruvate in the cytosol. Alanine glyoxylate aminotransferase  irreversible (EC 2.6.1.44), encoded by G_g1519.
- L-Serine + 5,6,7,8-Tetrahydrofolate ⇌ Glycine + H2O + 5,10-Methylenetetrahydrofolate in the cytosol. Glycine hydroxymethyltransferase, reversible (EC 2.1.2.1), encoded by G_g0652.
- Acetyl-CoA + Glycine ⇌ L-2-Amino-3-oxobutanoate + CoA in the cytosol. Glycine C-acetyltransferase (EC 2.3.1.37), encoded by G_g0533.
- NADP+ + D-Serine ⇌ 2-Aminomalonate semialdehyde + H+ + NADPH in the cytosol. D-serine dehydrogenase, encoded by G_g2857.
- NADP+ + L-Serine ⇌ 2-Aminomalonate semialdehyde + H+ + NADPH in the cytosol. L-serine dehydrogenase (EC 1.1.1.276), encoded by G_g0530 or G_g2857.
- ATP + (R)-Glycerate → D-Glycerate 2-phosphate + ADP + H+ in the cytosol. Glycerate kinase (EC 2.7.1.31), encoded by G_g3358.
- 3-Phospho-D-glycerate + NAD+ → 3-Phosphohydroxypyruvate + H+ + NADH in the cytosol. Phosphoglycerate dehydrogenase (EC 1.1.1.95), encoded by G_g1732.
- 3-Phosphohydroxypyruvate + L-Glutamate → 2-Oxoglutarate + O-Phospho-L-serine in the cytosol. Phosphoserine transaminase (EC 2.6.1.52), encoded by G_g0040.
- H2O + O-Phospho-L-serine → Phosphate + L-Serine in the cytosol. Phosphoserine phosphatase (L-serine) (EC 3.1.3.3), encoded by G_g0453 or G_g0607 or G_g0621.
- L-Serine → Ammonium + Pyruvate in the cytosol. L-serine deaminase (EC 4.3.1.19), encoded by G_g2365.
- H2O + O2 + Sarcosine → Formaldehyde + Glycine + Hydrogen peroxide in the cytosol. Sarcosine oxidase (EC 1.5.3.1), encoded by G_g2360 and G_g2361 and G_g2362 and G_g2363.
- NAD+ + L-Threonine → L-2-Amino-3-oxobutanoate + H+ + NADH in the cytosol. L-threonine dehydrogenase (EC 1.1.1.103), encoded by G_g2944.